Lactobacillus parabrevis ATCC 53295 (Tjmoutinho/Lactobacillus): Retinol metabolism
Organism: Levilactobacillus parabrevis ATCC 53295
4 reactions and 5 genes.
The model file names no subsystems; reactions are grouped by the subsystem or pathway that their identifiers have in BiGG, VMH, KEGG or MetaCyc, so a group may be only a fragment of its pathway.

- Palmitoyl-CoA + Retinol <=> CoA + Retinol palmitate in the cytosol. Palmitoyl-CoA:retinol O-acyltransferase (EC 2.3.1.76), encoded by 1267003_._3_._peg_._2287.
- Retinol + Acyl-CoA <=> CoA + H+ + Retinyl ester in the cytosol. Acyl-CoA:retinol O-acyltransferase (EC 2.3.1.76), encoded by 1267003_._3_._peg_._2287.
- NAD + Retinol <=> NADH + H+ + Retinal in the cytosol. Retinol:NAD+ oxidoreductase (EC 1.1.1.1, 1.1.1.105), encoded by 1267003_._3_._peg_._507 or 1267003_._3_._peg_._619 or 1267003_._3_._peg_._636 or 1267003_._3_._peg_._925.
- Palmitoyl-CoA + 11-cis-Retinol <=> CoA + 11-cis-Retinyl palmitate in the cytosol. Palmitoyl-CoA:retinol O-acyltransferase (EC 2.3.1.76), encoded by 1267003_._3_._peg_._2287.

Genes: 1267003_._3_._peg_._2287, 1267003_._3_._peg_._507, 1267003_._3_._peg_._619, 1267003_._3_._peg_._636, 1267003_._3_._peg_._925